# De Novo Triacylglycerol Biosynthesis TG(20:4(5Z,8Z,11Z,14Z)/22:2(13Z,16Z)/22:5(4Z,7Z,10Z,13Z,16Z)) (SMP0024888, PW025763)

Organism: Homo sapiens
Category: Metabolic

## Summary
A triglyceride (TG, triacylglycerol, TAG, or triacylglyceride) is an ester derived from glycerol and three fatty acids. Triglycerides are the main constituents of body fat in humans and other animals, as well as vegetable fat. They are also present in the blood to enable the bidirectional transference of adipose fat and blood glucose from the liver, and are a major component of human skin oils. (Wikipedia) De novo biosynthesis of triglycerides is also known as the phosphatidic acid pathway, and it is mainly associated with the liver and adipose tissue. All membrane-localized enzymes are coloured dark green in the image. First, dihydroxyacetone phosphate (or glycerone phosphate) from glycolysis is used by the cytosolic enzyme glycerol-3-phosphate dehydrogenase [NAD(+)] to synthesize sn-glycerol 3-phosphate. Second, the mitochondrial outer membrane enzyme glycerol-3-phosphate acyltransferase esterifies an acyl-group to the sn-1 position of sn-glycerol 3-phosphate to form 1-acyl-sn-glycerol 3-phosphate (lysophosphatidic acid or LPA). The next three steps are localized to the endoplasmic reticulum membrane. The enzyme 1-acyl-sn-glycerol-3-phosphate acyltransferase converts LPA into phosphatidic acid (1,2-diacyl-sn-glycerol 3-phosphate) by esterifying an acyl-group to the sn-2 position of the glycerol backbone. Next, magnesium-dependent phosphatidate phosphatase catalyzes the conversion of phosphatidic acid into diacylglycerol. Last, the enzyme diacylglycerol O-acyltransferase synthesizes triacylglycerol from diacylglycerol and a fatty acyl-CoA.

## Steps
1. NADH + Dihydroxyacetone phosphate + Hydrogen Ion => NAD + Glycerol 3-phosphate; enzyme: Glycerol-3-phosphate dehydrogenase [NAD(+)], cytoplasmic (GPD1)
2. Arachidonyl-CoA + Glycerol 3-phosphate => Coenzyme A + LPA(20:4(5Z,8Z,11Z,14Z)/0:0); enzyme: Glycerol-3-phosphate acyltransferase 1, mitochondrial (GPAM)
3. LPA(20:4(5Z,8Z,11Z,14Z)/0:0) + Docosadienoyl-CoA => Coenzyme A + PA(20:4(5Z,8Z,11Z,14Z)/22:2(13Z,16Z)); enzyme: 1-acyl-sn-glycerol-3-phosphate acyltransferase alpha (AGPAT1)
4. Water + PA(20:4(5Z,8Z,11Z,14Z)/22:2(13Z,16Z)) => DG(20:4(5Z,8Z,11Z,14Z)/22:2(13Z,16Z)/0:0) + Phosphate; enzyme: Phosphatidate phosphatase LPIN1 (LPIN1)
5. DG(20:4(5Z,8Z,11Z,14Z)/22:2(13Z,16Z)/0:0) + Osbondoyl-CoA => Coenzyme A + TG(20:4(5Z,8Z,11Z,14Z)/22:2(13Z,16Z)/22:5(4Z,7Z,10Z,13Z,16Z)); enzyme: Diacylglycerol O-acyltransferase 1 (DGAT1)

## Linked pathways
Glycolysis via Dihydroxyacetone phosphate

## Proteins
Glycerol-3-phosphate acyltransferase 1, mitochondrial (GPAM, Q9HCL2); Glycerol-3-phosphate dehydrogenase [NAD(+)], cytoplasmic (GPD1, P21695); 1-acyl-sn-glycerol-3-phosphate acyltransferase alpha (AGPAT1, Q99943); Diacylglycerol O-acyltransferase 1 (DGAT1, O75907); Phosphatidate phosphatase LPIN1 (LPIN1, Q14693)

## Metabolites
Arachidonyl-CoA; Coenzyme A; DG(20:4(5Z,8Z,11Z,14Z)/22:2(13Z,16Z)/0:0); Dihydroxyacetone phosphate; Docosadienoyl-CoA; Glycerol 3-phosphate; Hydrogen Ion; LPA(20:4(5Z,8Z,11Z,14Z)/0:0); NAD; NADH; Osbondoyl-CoA; PA(20:4(5Z,8Z,11Z,14Z)/22:2(13Z,16Z)); Phosphate; TG(20:4(5Z,8Z,11Z,14Z)/22:2(13Z,16Z)/22:5(4Z,7Z,10Z,13Z,16Z)); Water

## References
PMID 18238778, PMID 21873652, PMID 16214399, PMID 8944226, PMID 24549054, PMID 7772607, PMID 14702039, PMID 17974005